SRR9221974.asm1 (Gibbons-Lab/2021_microbiome_course_data): Cell Wall/Membrane/Envelope Metabolism
Organism: an organism or community that the file does not name
3 reactions and 3 genes.
The model file names no subsystems; reactions are grouped by the subsystem or pathway that their identifiers have in BiGG, VMH, KEGG or MetaCyc, so a group may be only a fragment of its pathway.

reaction | equation | compartment | EC | gene rule | PMID
UDP-N-acetylglucosamine diphosphorylase | N-Acetyl-D-glucosamine 1-phosphate + UTP + H+ -> Diphosphate + UDP-N-acetyl-D-glucosamine | cytosol | - | k79_47_58 | -
UDP-N-acetylglucosamine 1-carboxyvinyltransferase | Phosphoenolpyruvate + UDP-N-acetyl-D-glucosamine -> Phosphate + UDP-N-acetyl-3-O-(1-carboxyvinyl)-D-glucosamine | cytosol | - | k79_45_49 | -
UDP-N-acetylglucosamine-N-acetylmuramyl-(pentapeptide)pyrophosphoryl-undecaprenol N-acetylglucosamine transferase | Undecaprenyl-diphospho-N-acetylmuramoyl-L-alanyl-gamma-D-glutamyl-L-lysyl-D-alanyl-D-alanine + UDP-N-acetyl-D-glucosamine <-> Undecaprenyl-diphospho-N-acetylmuramoyl-(N-acetylglucosamine)-L-alanyl-gamma-D-glutamyl-L-lysyl-D-alanyl-D-alanine + UDP + H+ | cytosol | - | k79_128_5 | -